Carbon fixation pathways in prokaryotes - Halomonas sp. H10-59
KEGG pathway hahq00720
Organism: Halomonas sp. H10-59 (Prokaryotes > Bacteria > other Gammaproteobacteria > Oceanospirillales)
Derived from the reference map by orthology, which does not show that the pathway is active here.
Only part of this genome's gene assignments is listed here.
Class: Metabolism > Energy metabolism

Reactions
* Acetyl-CoA => Malonyl-CoA. ATP + Acetyl-CoA + HCO3- <=> ADP + Orthophosphate + Malonyl-CoA (R00742, EC 6.4.1.2). Catalysed by acetyl-CoA carboxylase, biotin carboxylase subunit: accC (NFG57_12510); acetyl-CoA carboxylase carboxyl transferase subunit beta: accD (NFG57_12060).
* Phosphoenolpyruvate => Oxaloacetate. Orthophosphate + Oxaloacetate <=> H2O + Phosphoenolpyruvate + CO2 (R00345, EC 4.1.1.31). Catalysed by phosphoenolpyruvate carboxylase: ppc (NFG57_07915).
* Succinate => Succinyl-CoA. ATP + Succinate + CoA <=> ADP + Orthophosphate + Succinyl-CoA (R00405, EC 6.2.1.5). Catalysed by succinyl-CoA synthetase alpha subunit: sucD (NFG57_14185); succinyl-CoA synthetase beta subunit: sucC (NFG57_14190).
* 2-Oxoglutarate => Isocitrate. Isocitrate + NADP+ <=> 2-Oxoglutarate + CO2 + NADPH + H+ (R00267, EC 1.1.1.42). Catalysed by isocitrate dehydrogenase: icd (NFG57_13970).
* Isocitrate => cis-Aconitate. Isocitrate <=> cis-Aconitate + H2O (R01900, EC 4.2.1.3). Catalysed by aconitate hydratase 2 / 2-methylisocitrate dehydratase: acnB (NFG57_08970).
* cis-Aconitate => Citrate. Citrate <=> cis-Aconitate + H2O (R01325, EC 4.2.1.3). Catalysed by aconitate hydratase 2 / 2-methylisocitrate dehydratase: acnB.
* Acetate => Acetyl-CoA. ATP + Acetate + CoA <=> AMP + Diphosphate + Acetyl-CoA (R00235, EC 6.2.1.1). Catalysed by acetyl-CoA synthetase: acs (NFG57_16320).
